Nucleotides in an organism or community that the file does not name
Subsystem of 1124_or_mb1_mdr_rdr_dp_mb2_lib_bz_fix (JorgeAEP/JorgeEspejel_MasterThesis), a genome-scale metabolic model of an organism or community that the file does not name. It holds 4 reactions and 4 genes.
The model file names no subsystems; reactions are grouped by the subsystem or pathway that their identifiers have in BiGG, VMH, KEGG or MetaCyc, so a group may be only a fragment of its pathway.

- DAMP + DATP <=> 2 DADP in the cytosol. Adenylate kinase (d form), encoded by NDLJNA_02874. MetaNetX MNXR95454.
- ADPglucose + H2O => AMP + D-Glucose 1-phosphate + 2 H+ in the cytosol. ADPglucose diphosphatase (EC 3.6.1.13, 3.6.1.21, 3.6.1.9), no gene assigned. KEGG R00951; MetaNetX MNXR95478.
- ATP + DIDP; 2'-deoxyinosine-5'-diphosphate(3-) <=> ADP + DITP(4-) in the cytosol. Nucleoside-diphosphate kinase (ATP dIDP) (EC 2.7.4.6), encoded by NDLJNA_03381. Rhea 30939, 30940; KEGG R03530; MetaNetX MNXR101934.
- ATP + H+ + Sulfate => Adenosine 5'-phosphosulfate + Diphosphate in the cytosol. Sulfate adenylyltransferase (EC 2.7.7.4), encoded by NDLJNA_01774 or (NDLJNA_01774 and NDLJNA_01775). Rhea 18133, 18134; KEGG R00529; MetaNetX MNXR104240.